One subsystem of lb-wt_stationary_phaseContext_Model (extrevaro/e-merlin), a genome-scale metabolic model of Pseudomonas putida KT2440: 5 reactions and 1 gene.
The model file names no subsystems; reactions are grouped by the subsystem or pathway that their identifiers have in BiGG, VMH, KEGG or MetaCyc, so a group may be only a fragment of its pathway.

1. Baeyer-villiger monooxygenase
   H+ + O2 + Nicotinamide adenine dinucleotide phosphate - reduced + 2 Nonanone -> H2O + Nicotinamide adenine dinucleotide phosphate + Heptyl acetate  (cytosol)
   Genes: PP_2805

2. Baeyer-villiger monooxygenase
   H+ + O2 + Nicotinamide adenine dinucleotide phosphate - reduced + 2 Decanone -> H2O + Nicotinamide adenine dinucleotide phosphate + Octyl acetate  (cytosol)
   Genes: PP_2805

3. Baeyer-villiger monooxygenase
   H+ + O2 + Nicotinamide adenine dinucleotide phosphate - reduced + 3 Decanone -> H2O + Nicotinamide adenine dinucleotide phosphate + 0.5 Heptyl propionate + 0.5 Ethyl octanoate  (cytosol)
   Genes: PP_2805

4. Baeyer-villiger monooxygenase
   H+ + O2 + Nicotinamide adenine dinucleotide phosphate - reduced + 4 Decanone -> H2O + Nicotinamide adenine dinucleotide phosphate + Hexyl butirate  (cytosol)
   Genes: PP_2805

5. Baeyer-villiger monooxygenase
   H+ + O2 + Nicotinamide adenine dinucleotide phosphate - reduced + 2 Undecanone -> H2O + Nicotinamide adenine dinucleotide phosphate + 0.78 Nonyl acetate + 0.22 Methyl decanoate  (cytosol)
   Genes: PP_2805

Subsystem: Aliphatic open-chain ketones metabolism